One subsystem of Path2Models BMID000000142089, a genome-scale metabolic model of Xylella fastidiosa (strain GB514): 17 reactions and 11 genes.
The model assigns no subsystems; reactions are grouped by the KEGG pathway of their KEGG reaction, so a group may be only a fragment of its pathway. Arrows are two-way because the pipeline did not curate directions.

1. D-fructose-1,6-bisphosphate D-glyceraldehyde-3-phosphate-lyase (glycerone-phosphate-forming), EC 4.1.2.13
   D-fructofuranose 1,6-bisphosphate(4-) <-> D-glyceraldehyde 3-phosphate + glycerone phosphate  (intracellular)
   Genes: XFLM_03680

2. D-glyceraldehyde-3-phosphate:NAD+ oxidoreductase (phosphorylating), EC 1.2.1.12, 1.2.1.13, 1.2.1.59
   H(+) + NADH(2-) + 3-phosphonato-D-glyceroyl phosphate(4-) <-> D-glyceraldehyde 3-phosphate + NAD(+) + phosphate  (intracellular)
   Genes: XFLM_02400

3. D-glyceraldehyde-3-phosphate aldose-ketose-isomerase, EC 5.3.1.1
   glycerone phosphate <-> D-glyceraldehyde 3-phosphate  (intracellular)
   Genes: XFLM_06580

4. Sedoheptulose-7-phosphate:D-glyceraldehyde-3-phosphate glycolaldehyde transferase, EC 2.2.1.1
   sedoheptulose 7-phosphate(2-) + D-glyceraldehyde 3-phosphate <-> D-xylulose 5-phosphate(2-) + D-ribose 5-phosphate  (intracellular)
   Genes: XFLM_10000

5. D-ribose-5-phosphate aldose-ketose-isomerase, EC 5.3.1.20, 5.3.1.6
   D-ribulose 5-phosphate(2-) <-> D-ribose 5-phosphate  (intracellular)
   Genes: XFLM_09615

6. D-Ribulose-5-phosphate 3-epimerase, EC 5.1.3.1
   D-xylulose 5-phosphate(2-) <-> D-ribulose 5-phosphate(2-)  (intracellular)
   Genes: XFLM_06135

7. D-Fructose 6-phosphate:D-glyceraldehyde-3-phosphate glycolaldehyde transferase, EC 2.2.1.1
   D-xylulose 5-phosphate(2-) + D-erythrose 4-phosphate(2-) <-> D-glyceraldehyde 3-phosphate + beta-D-fructofuranose 6-phosphate(2-)  (intracellular)
   Genes: XFLM_10000

8. D-glyceraldehyde-3-phosphate:NADP+ oxidoreductase (phosphorylating), EC 1.2.1.13, 1.2.1.59
   H(+) + 3-phosphonato-D-glyceroyl phosphate(4-) + NADPH <-> NADP(+) + D-glyceraldehyde 3-phosphate + phosphate  (intracellular)
   Genes: XFLM_02400

9. (S)-Malate:NADP+ oxidoreductase(oxaloacetate-decarboxylating), EC 1.1.1.38, 1.1.1.39, 1.1.1.40, 4.1.1.3
   CO(2) + pyruvate + NADPH <-> NADP(+) + (S)-malate  (intracellular)
   Genes: XFLM_06725

10. (S)-malate:NAD+ oxidoreductase, EC 1.1.1.299, 1.1.1.37, 1.1.1.38
   H(+) + NADH(2-) + oxaloacetate <-> NAD(+) + (S)-malate  (intracellular)
   Genes: XFLM_07870

11. (S)-malate:NAD+ oxidoreductase (decarboxylating), EC 1.1.1.38, 1.1.1.39, 1.1.1.40, 4.1.1.3
   NAD(+) + (S)-malate <-> NADH(2-) + CO(2) + pyruvate  (intracellular)
   Genes: XFLM_06725

12. L-Alanine:2-oxoglutarate aminotransferase, EC 2.6.1.2
   pyruvate + L-glutamate <-> 2-oxoglutarate + L-alanine zwitterion  (intracellular)
   Genes: XFLM_01220

13. L-Aspartate:2-oxoglutarate aminotransferase, EC 2.6.1.1
   oxaloacetate + L-glutamate <-> 2-oxoglutarate + L-aspartate(1-)  (intracellular)
   Genes: XFLM_01220

14. (S)-malate:NADP+ oxidoreductase, EC 1.1.1.299, 1.1.1.82
   H(+) + oxaloacetate + NADPH <-> NADP(+) + (S)-malate  (intracellular)
   Genes: XFLM_07870

15. D-Fructose-1,6-bisphosphate 1-phosphohydrolase, EC 3.1.3.11
   H2O + D-fructofuranose 1,6-bisphosphate(4-) <-> beta-D-fructofuranose 6-phosphate(2-) + phosphate  (intracellular)
   Genes: XFLM_06420

16. Sedoheptulose 1,7-bisphosphate D-glyceraldehyde-3-phosphate-lyase, EC 4.1.2.-, 4.1.2.13
   D-erythrose 4-phosphate(2-) + glycerone phosphate <-> sedoheptulose 1,7-bisphosphate(4-)  (intracellular)
   Genes: XFLM_03680

17. ATP:3-phospho-D-glycerate 1-phosphotransferase, EC 2.7.2.3
   3-phosphonato-D-glyceroyl phosphate(4-) + ADP <-> 3-phospho-D-glycerate + ATP  (intracellular)
   Genes: XFLM_03690

Genes: XFLM_03680, XFLM_02400, XFLM_06580, XFLM_03690, XFLM_07870, XFLM_10000, XFLM_09615, XFLM_06135, XFLM_01220, XFLM_06725, XFLM_06420

Subsystem: Carbon fixation in photosynthetic organisms